KBase model GCF_001314975.1: D-Glutamine and D-glutamate metabolism
Organism: Bacteroides thetaiotaomicron
3 reactions and 3 genes.
The model file names no subsystems; reactions are grouped by the subsystem or pathway that their identifiers have in BiGG, VMH, KEGG or MetaCyc, so a group may be only a fragment of its pathway.

reaction | equation | compartment | EC | gene rule | PMID
UDP-N-acetylmuramate:L-alanine ligase (ADP-forming) | ATP + L-Alanine + UDP-MurNAc -> ADP + Phosphate + H+ + UDP-N-acetylmuramoyl-L-alanine | cytosol | 6.3.2.8 | Btheta7330_RS23585 | -
UDP-N-acetylmuramoyl-L-alanine:D-glutamate ligase(ADP-forming) | ATP + D-Glutamate + UDP-N-acetylmuramoyl-L-alanine -> ADP + Phosphate + H+ + UDP-N-acetylmuramoyl-L-alanyl-D-glutamate | cytosol | 6.3.2.9 | Btheta7330_RS23570 | -
glutamate racemase | L-Glutamate <-> D-Glutamate | cytosol | 5.1.1.3 | Btheta7330_RS22220 | -

Genes: Btheta7330_RS23585, Btheta7330_RS23570, Btheta7330_RS22220